De Novo Triacylglycerol Biosynthesis TG(24:0/18:0/22:5(7Z,10Z,13Z,16Z,19Z)) (SMP0020154, PW021029)

Organism: Homo sapiens
Category: Metabolic

Description:
A triglyceride (TG, triacylglycerol, TAG, or triacylglyceride) is an ester derived from glycerol and three fatty acids. Triglycerides are the main constituents of body fat in humans and other animals, as well as vegetable fat. They are also present in the blood to enable the bidirectional transference of adipose fat and blood glucose from the liver, and are a major component of human skin oils. (Wikipedia) De novo biosynthesis of triglycerides is also known as the phosphatidic acid pathway, and it is mainly associated with the liver and adipose tissue. All membrane-localized enzymes are coloured dark green in the image. First, dihydroxyacetone phosphate (or glycerone phosphate) from glycolysis is used by the cytosolic enzyme glycerol-3-phosphate dehydrogenase [NAD(+)] to synthesize sn-glycerol 3-phosphate. Second, the mitochondrial outer membrane enzyme glycerol-3-phosphate acyltransferase esterifies an acyl-group to the sn-1 position of sn-glycerol 3-phosphate to form 1-acyl-sn-glycerol 3-phosphate (lysophosphatidic acid or LPA). The next three steps are localized to the endoplasmic reticulum membrane. The enzyme 1-acyl-sn-glycerol-3-phosphate acyltransferase converts LPA into phosphatidic acid (1,2-diacyl-sn-glycerol 3-phosphate) by esterifying an acyl-group to the sn-2 position of the glycerol backbone. Next, magnesium-dependent phosphatidate phosphatase catalyzes the conversion of phosphatidic acid into diacylglycerol. Last, the enzyme diacylglycerol O-acyltransferase synthesizes triacylglycerol from diacylglycerol and a fatty acyl-CoA.

Reactions and transport:
1. NADH + Dihydroxyacetone phosphate + Hydrogen Ion => NAD + Glycerol 3-phosphate; catalyst: Glycerol-3-phosphate dehydrogenase [NAD(+)], cytoplasmic (GPD1)
2. Tetracosanoyl-CoA + Glycerol 3-phosphate => Coenzyme A + LPA(24:0/0:0); catalyst: Glycerol-3-phosphate acyltransferase 1, mitochondrial (GPAM)
3. Stearoyl-CoA + LPA(24:0/0:0) => Coenzyme A + PA(24:0/18:0); catalyst: 1-acyl-sn-glycerol-3-phosphate acyltransferase alpha (AGPAT1)
4. Water + PA(24:0/18:0) => DG(24:0/18:0/0:0) + Phosphate; catalyst: Phosphatidate phosphatase LPIN1 (LPIN1)
5. Clupanodonoyl-CoA + DG(24:0/18:0/0:0) => Coenzyme A + TG(24:0/18:0/22:5(7Z,10Z,13Z,16Z,19Z)); catalyst: Diacylglycerol O-acyltransferase 1 (DGAT1)

Linked pathways:
Glycolysis via Dihydroxyacetone phosphate

Proteins:
Glycerol-3-phosphate acyltransferase 1, mitochondrial (GPAM, Q9HCL2); Glycerol-3-phosphate dehydrogenase [NAD(+)], cytoplasmic (GPD1, P21695); 1-acyl-sn-glycerol-3-phosphate acyltransferase alpha (AGPAT1, Q99943); Diacylglycerol O-acyltransferase 1 (DGAT1, O75907); Phosphatidate phosphatase LPIN1 (LPIN1, Q14693)

Metabolites:
Clupanodonoyl-CoA; Coenzyme A; DG(24:0/18:0/0:0); Dihydroxyacetone phosphate; Glycerol 3-phosphate; Hydrogen Ion; LPA(24:0/0:0); NAD; NADH; PA(24:0/18:0); Phosphate; Stearoyl-CoA; TG(24:0/18:0/22:5(7Z,10Z,13Z,16Z,19Z)); Tetracosanoyl-CoA; Water

References:
PMID 18238778, PMID 21873652, PMID 16214399, PMID 8944226, PMID 24549054, PMID 7772607, PMID 14702039, PMID 17974005